Cardiolipin Biosynthesis CL(16:1(11Z)/16:1(9Z)/16:1(9Z)/22:1(11Z)) (SMP0011845, PW012703)

Organism: Saccharomyces cerevisiae
Category: Metabolite Pathway / Metabolic

Description:
The biosynthesis of cardiolipin (CL) begins in the endoplasmic reticulum. Glycerone phosphate interacts with an NADPH resulting in the release of NADP and glycerol 3-phosphate. Glycerol 3-phosphate reacts with glycerol-3-phosphate O-acyltransferase resulting in the release of 1-acyl-sn-glycerol 3-phosphate (lysophosphatidic acid or LysoPA). The resulting compound reacts with an acyl-CoA via lysophosphatidate acyltransferase, resulting in the release of a phosphatidic acid (PA or 1,2-diacyl-sn-glycerol 3-phosphate). Phosphatidic acid is transported to the mitochondrial outer membrane. Once in, it gets transported into the mitochondrial inner membrane. The phosphatidic acid reacts with cytidine triphosphate through a phosphatidate cytidyltransferase resulting in the release of a CDP-diacylglycerol (CDP-DG). The resulting compound reacts with a glycerol 3-phosphate through a CDP-diacylglycerol-glycerol-3-phosphate 3-phosphatidyltransferase resulting in the release of cytidine monophosphate and phosphatidylglycerophosphate (PGP). PGP reacts with phosphatidylglycerophosphatase GEP4 resulting in the release of phosphatidylglycerol (PG). PG reacts with a CDP-DG through a cardiolipin synthase resulting in the release of CL and cytidine monophosphate. Cardiolipin remodelling begins with the removal of an acyl chain to form 1-monolysocardiolipin (1-MLCL) via the lipase Cld1p. This is followed by the enzyme Taz1p transferring an acyl chain from a phospholipid (e.g. phosphatidylcholine) to reform cardiolipin.

Proteins:
Glycerol-3-phosphate O-acyltransferase 2 (GPT2, P36148); Glycerol-3-phosphate O-acyltransferase 1 (SCT1, P32784); acyl-CoA:lyso-phospholipid acyltransferase (ALE1, Q08548); Probable 1-acyl-sn-glycerol-3-phosphate acyltransferase (SLC1, P33333); Lipase 4 (TGL4, P36165); Lysophosphatidic acid:oleoyl-CoA acyltransferase 1 (LOA1, Q06508); Lipase 5 (TGL5, Q12043); CDP-diacylglycerol--glycerol-3-phosphate 3-phosphatidyltransferase (PGS1, P25578); Phosphatidate cytidylyltransferase, mitochondrial (TAM41, P53230); Phosphatidylglycerophosphatase GEP4, mitochondrial (GEP4, P38812); Protein UPS1, mitochondrial (UPS1, Q05776); Mitochondrial distribution and morphology protein 34 (MDM34, P53083); Phosphatidate cytidylyltransferase (CDS1, P38221); Mitochondrial distribution and morphology protein 35 (MDM35, O60200); Maintenance of mitochondrial morphology protein 1 (MMM1, P41800); Mitochondrial distribution and morphology protein 10 (MDM10, P18409); Mitochondrial distribution and morphology protein 12 (MDM12, Q92328); Cardiolipin synthase (CMP-forming) (CRD1, Q07560); lipase Cldp1 (CENPK1137D_3078, N1P9W4); transacylase Taz1p (CENPK1137D_1833, N1NWI7)

Metabolites:
(2E)-Hexadecenoyl-CoA; 1-MLCL(0:0/16:0/16:0/16:0); 1-palmitoylglycerol 3-phosphate; 2-MLCL(16:0/16:0/16:0/0:0); CDP-DG(16:0/16:0); CDP-DG(16:1(11Z)/16:1(9Z)); CL(16:1(11Z)/16:1(9Z)/16:1(9Z)/22:1(11Z)); Coenzyme A; Cytidine monophosphate; Cytidine triphosphate; Glycerol 3-phosphate; Glycerone phosphate; Hydrogen Ion; NADP; NADPH; PA(16:1(11Z)/16:1(9Z)); PG(16:1(11Z)/16:1(9Z)); PGP(16:1(11Z)/16:1(9Z)); Palmityl-CoA; Phosphate; Pyrophosphate; Water

Reactions and transport:
1. Hydrogen Ion + Glycerone phosphate + NADPH => NADP + Glycerol 3-phosphate
2. (2E)-Hexadecenoyl-CoA + Glycerol 3-phosphate => Coenzyme A + 1-palmitoylglycerol 3-phosphate; catalysed by Glycerol-3-phosphate O-acyltransferase (GPT2, SCT1)
3. Palmityl-CoA + 1-palmitoylglycerol 3-phosphate => Coenzyme A + PA(16:1(11Z)/16:1(9Z)); catalysed by oleoyl-CoA: lysophosphatidate acyltransferase (LOA1, ALE1, TGL4, SLC1, TGL5)
4. Transport: PA(16:1(11Z)/16:1(9Z)) [Endoplasmic Reticulum] => PA(16:1(11Z)/16:1(9Z)) [Mitochondrial Outer Membrane]; transporter: ERMES COMPLEX (MMM1, MDM12, MDM10, MDM34)
5. Transport: PA(16:1(11Z)/16:1(9Z)) [Mitochondrial Outer Membrane] => PA(16:1(11Z)/16:1(9Z)) [Inner Membrane]; transporter: Ups1/Mdm35p heterodimer (UPS1, MDM35)
6. Cytidine triphosphate + Hydrogen Ion + PA(16:1(11Z)/16:1(9Z)) => CDP-DG(16:1(11Z)/16:1(9Z)) + Pyrophosphate; catalysed by Phosphatidate cytidylyltransferase (CDS1, TAM41); EC 2.7.7.41
7. CDP-DG(16:1(11Z)/16:1(9Z)) + Glycerol 3-phosphate => Cytidine monophosphate + Hydrogen Ion + PGP(16:1(11Z)/16:1(9Z)); catalysed by CDP-diacylglycerol--glycerol-3-phosphate 3-phosphatidyltransferase (PGS1); EC 2.7.8.5
8. Water + PGP(16:1(11Z)/16:1(9Z)) => PG(16:1(11Z)/16:1(9Z)) + Phosphate; catalysed by Phosphatidylglycerophosphatase GEP4, mitochondrial (GEP4); EC 3.1.3.27
9. PG(16:1(11Z)/16:1(9Z)) + CDP-DG(16:0/16:0) => Cytidine monophosphate + CL(16:1(11Z)/16:1(9Z)/16:1(9Z)/22:1(11Z)) + Hydrogen Ion; catalysed by Cardiolipin synthase (CMP-forming) (CRD1); EC 2.7.8.41
10. CL(16:1(11Z)/16:1(9Z)/16:1(9Z)/22:1(11Z)) => CL(16:1(11Z)/16:1(9Z)/16:1(9Z)/22:1(11Z)) (the change is not specified)
11. CL(16:1(11Z)/16:1(9Z)/16:1(9Z)/22:1(11Z)) => 1-MLCL(0:0/16:0/16:0/16:0); catalysed by lipase Cldp1 (CENPK1137D_3078)
12. 1-MLCL(0:0/16:0/16:0/16:0) => 2-MLCL(16:0/16:0/16:0/0:0)
13. 2-MLCL(16:0/16:0/16:0/0:0) => 2-MLCL(16:0/16:0/16:0/0:0) (the change is not specified)
14. 2-MLCL(16:0/16:0/16:0/0:0) => CL(16:1(11Z)/16:1(9Z)/16:1(9Z)/22:1(11Z)); catalysed by transacylase Taz1p (CENPK1137D_1833)

References:
PMID 24184646, PMID 8196651, PMID 7961476, PMID 15210723, PMID 7476212, PMID 8789261, PMID 9169874, PMID 11544256, PMID 8196765, PMID 24374639, PMID 7608137, PMID 1332308, PMID 8972579